Aliivibrio_sp_A26_bc70_testmultiplegenomes (TheMEMOLab/SalmonMicrobialGenomeAtlas_SMGA): Phenylalanine metabolism
Organism: an organism or community that the file does not name
4 reactions and 11 genes.
The model file names no subsystems; reactions are grouped by the subsystem or pathway that their identifiers have in BiGG, VMH, KEGG or MetaCyc, so a group may be only a fragment of its pathway.

1. acetaldehyde NAD plus oxidoreductase CoA acetylating, EC 1.2.1.10
   NAD+ + CoA + Acetaldehyde ⇌ H+ + NADH + Acetyl-CoA  (cytosol)
   Genes: (Aliivibrio_sp._A26_bc70__testmultiplegenomes.RAST.CDS.1936 or Aliivibrio_sp._A26_bc70__testmultiplegenomes.RAST.CDS.4199 or Aliivibrio_sp._A26_bc70__testmultiplegenomes.RAST.CDS.4202 or Aliivibrio_sp._A26_bc70__testmultiplegenomes.RAST.CDS.1749 or Aliivibrio_sp._A26_bc70__testmultiplegenomes.RAST.CDS.1662) or Aliivibrio_sp._A26_bc70__testmultiplegenomes.RAST.CDS.1936

2. L Phenylalanine 2 oxoglutarate aminotransferase, EC 2.6.1.1, 2.6.1.5, 2.6.1.57
   2-Oxoglutarate + L-Phenylalanine ⇌ L-Glutamate + Phenylpyruvate  (cytosol)
   Genes: Aliivibrio_sp._A26_bc70__testmultiplegenomes.RAST.CDS.1836 or (Aliivibrio_sp._A26_bc70__testmultiplegenomes.RAST.CDS.1294 or Aliivibrio_sp._A26_bc70__testmultiplegenomes.RAST.CDS.3076)

3. R02601, EC 4.2.1.80
   H2O + 2-Oxopent-4-enoate → 4-Hydroxy-2-oxopentanoate  (cytosol)
   Genes: Aliivibrio_sp._A26_bc70__testmultiplegenomes.RAST.CDS.1791

4. S 3 hydroxyacyl CoA NAD plus oxidoreductase, EC 1.1.1.157, 1.1.1.35
   4 H+ + NAD+ + (3S)-3-Hydroxyadipyl-CoA ⇌ NADH + 3-Oxoadipyl-CoA  (cytosol)
   Genes: Aliivibrio_sp._A26_bc70__testmultiplegenomes.RAST.CDS.883 or Aliivibrio_sp._A26_bc70__testmultiplegenomes.RAST.CDS.86